A KEGG organism pathway
Organism: Pectobacterium parmentieri WPP163 (Prokaryotes > Bacteria > Enterobacteria > Pectobacterium)
Derived from the reference map by orthology, which does not show that the pathway is active here.

Reaction sequence 1 (genes listed for only part of it):
1. Sulfur-carrier protein => Adenylyl-[sulfur-carrier protein]. Sulfur-carrier protein + ATP <=> Adenylyl-[sulfur-carrier protein] + Diphosphate (R07459, EC 2.7.7.73). Catalysed by sulfur carrier protein ThiS adenylyltransferase: Pecwa_0218.
2. Adenylyl-[sulfur-carrier protein] => Thiocarboxy-[sulfur-carrier protein]. [Enzyme]-S-sulfanylcysteine + Adenylyl-[sulfur-carrier protein] + Reduced acceptor <=> AMP + Thiocarboxy-[sulfur-carrier protein] + [Enzyme]-cysteine + Acceptor (R07461, EC 2.8.1.4). Catalysed by tRNA uracil 4-sulfurtransferase: Pecwa_3278.
3. New starting compound: L-Tyrosine => Iminoglycine. L-Tyrosine + S-Adenosyl-L-methionine + Reduced acceptor <=> Iminoglycine + 4-Cresol + 5'-Deoxyadenosine + L-Methionine + Acceptor (R10246, EC 4.1.99.19). Catalysed by 2-iminoacetate synthase: Pecwa_0215.
4. 1-Deoxy-D-xylulose 5-phosphate + Iminoglycine + Thiocarboxy-[sulfur-carrier protein] => 2-[(2R,5Z)-2-Carboxy-4-methylthiazol-5(2H)-ylidene]ethyl phosphate. 1-Deoxy-D-xylulose 5-phosphate + Iminoglycine + Thiocarboxy-[sulfur-carrier protein] <=> 2-[(2R,5Z)-2-Carboxy-4-methylthiazol-5(2H)-ylidene]ethyl phosphate + Sulfur-carrier protein + 2 H2O (R10247, EC 2.8.1.10). Catalysed by thiazole synthase: Pecwa_0216.
5. 2-[(2R,5Z)-2-Carboxy-4-methylthiazol-5(2H)-ylidene]ethyl phosphate => 2-(2-Carboxy-4-methylthiazol-5-yl)ethyl phosphate. Reaction R09977. No gene is listed for this step.
6. New starting compound: Aminoimidazole ribotide => 4-Amino-2-methyl-5-(phosphooxymethyl)pyrimidine. Aminoimidazole ribotide + S-Adenosyl-L-methionine <=> 4-Amino-2-methyl-5-(phosphooxymethyl)pyrimidine + 5'-Deoxyadenosine + L-Methionine + Formate + CO (R03472, EC 4.1.99.17). Catalysed by phosphomethylpyrimidine synthase: Pecwa_0220.
7. 4-Amino-2-methyl-5-(phosphooxymethyl)pyrimidine => 4-Amino-5-hydroxymethyl-2-methylpyrimidine diphosphate. ATP + 4-Amino-2-methyl-5-(phosphooxymethyl)pyrimidine <=> ADP + 4-Amino-5-hydroxymethyl-2-methylpyrimidine diphosphate (R04509, EC 2.7.4.7). Catalysed by hydroxymethylpyrimidine/phosphomethylpyrimidine kinase: Pecwa_1301.
8. 4-Amino-5-hydroxymethyl-2-methylpyrimidine diphosphate + 2-(2-Carboxy-4-methylthiazol-5-yl)ethyl phosphate => Thiamin monophosphate. 4-Amino-5-hydroxymethyl-2-methylpyrimidine diphosphate + 2-(2-Carboxy-4-methylthiazol-5-yl)ethyl phosphate <=> Thiamin monophosphate + Diphosphate + CO2 (R10712, EC 2.5.1.3). Catalysed by thiamine-phosphate pyrophosphorylase: Pecwa_0219.
9. Thiamin monophosphate => Thiamin diphosphate. ATP + Thiamin monophosphate <=> ADP + Thiamin diphosphate (R00617, EC 2.7.4.16). Catalysed by thiamine-monophosphate kinase: Pecwa_3282.

Reaction sequence 2:
1. 5-(2-Hydroxyethyl)-4-methylthiazole => 4-Methyl-5-(2-phosphooxyethyl)thiazole. ATP + 5-(2-Hydroxyethyl)-4-methylthiazole <=> ADP + 4-Methyl-5-(2-phosphooxyethyl)thiazole (R04448, EC 2.7.1.50). Catalysed by hydroxyethylthiazole kinase: Pecwa_1300.
2. New starting compound: 4-Amino-5-hydroxymethyl-2-methylpyrimidine => 4-Amino-2-methyl-5-(phosphooxymethyl)pyrimidine. ATP + 4-Amino-5-hydroxymethyl-2-methylpyrimidine <=> ADP + 4-Amino-2-methyl-5-(phosphooxymethyl)pyrimidine (R03471, EC 2.7.1.49). Catalysed by hydroxymethylpyrimidine/phosphomethylpyrimidine kinase: Pecwa_1301.
3. 4-Amino-2-methyl-5-(phosphooxymethyl)pyrimidine => 4-Amino-5-hydroxymethyl-2-methylpyrimidine diphosphate. Reaction R04509 (Pecwa_1301), as in step 7 of reaction sequence 1.
4. 4-Amino-5-hydroxymethyl-2-methylpyrimidine diphosphate + 4-Methyl-5-(2-phosphooxyethyl)thiazole => Thiamin monophosphate. 4-Amino-5-hydroxymethyl-2-methylpyrimidine diphosphate + 4-Methyl-5-(2-phosphooxyethyl)thiazole <=> Diphosphate + Thiamin monophosphate (R03223, EC 2.5.1.3). Catalysed by thiamine-phosphate pyrophosphorylase: Pecwa_0219.

Further reactions:
Thiamin monophosphate => Thiamine. Thiamin monophosphate + H2O <=> Thiamine + Orthophosphate (R02135, EC 3.1.3.1). Catalysed by alkaline phosphatase: Pecwa_4114.
Thiamin diphosphate => Thiamin triphosphate. Thiamin diphosphate + ADP <=> Thiamin triphosphate + AMP (R11319, EC 2.7.4.3). Catalysed by adenylate kinase: Pecwa_3231.
Thiamine => Thiamin monophosphate. ATP + Thiamine <=> ADP + Thiamin monophosphate (R02134, EC 2.7.1.89). Catalysed by thiamine kinase: Pecwa_2795.
D-Glyceraldehyde 3-phosphate + Pyruvate => 1-Deoxy-D-xylulose 5-phosphate. Pyruvate + D-Glyceraldehyde 3-phosphate <=> 1-Deoxy-D-xylulose 5-phosphate + CO2 (R05636, EC 2.2.1.7). Catalysed by 1-deoxy-D-xylulose-5-phosphate synthase: Pecwa_3281.
[Enzyme]-cysteine + L-Cysteine => [Enzyme]-S-sulfanylcysteine. [Enzyme]-cysteine + L-Cysteine <=> [Enzyme]-S-sulfanylcysteine + L-Alanine (R07460, EC 2.8.1.7). Catalysed by cysteine desulfurase: Pecwa_1244.

Other genes on the map:
Pecwa_3932: ribosome small subunit-dependent GTPase

This pathway is Thiamine metabolism - Pectobacterium parmentieri WPP163.
KEGG pathway pwa00730
Class: Metabolism > Metabolism of cofactors and vitamins

Modules complete in this genome:
Thiamine biosynthesis, prokaryotes, AIR (+ DXP/tyrosine) => TMP/TPP (M00127)
Thiamine salvage pathway, HMP/HET => TMP (M00899)
